PWY-8140 in an organism or community that the file does not name
Subsystem of agita_genomic (mishakula-group/Dechloromonas_agitata_GSM), a genome-scale metabolic model of an organism or community that the file does not name. It holds 5 reactions and 1 gene.

1. glutamine racemase, EC 5.1.1.10, 5.1.1.1
   L-Glutamine-c0 <=> D-Glutamine  (cytosol)
   Genes: NZ_KI912532_1_2564372_2565454

2. serine racemase, EC 5.1.1.10, 5.1.1.1
   L-Serine-c0 <=> D-Serine-c0  (cytosol)
   Genes: NZ_KI912532_1_2564372_2565454

3. ornithine racemase, EC 5.1.1.10, 5.1.1.1
   Ornithine-c0 <=> D-Ornithine-c0  (cytosol)
   Genes: NZ_KI912532_1_2564372_2565454

4. 2-Amino-3-mercaptopropionic acid racemase, EC 5.1.1.10, 5.1.1.1
   L-Cysteine-c0 <=> D-Cysteine-c0  (cytosol)
   Genes: NZ_KI912532_1_2564372_2565454

5. amino-acid racemase, EC 5.1.1.10, 5.1.1.1
   L-Amino acid <=> D-Amino acid  (cytosol)
   Genes: NZ_KI912532_1_2564372_2565454